Zymomonas_mobilis_subsp__mobilis_ATCC_10988_SEED_model (sandialabs/RetSynth): Pentose phosphate pathway
Organism: Zymomonas mobilis
10 reactions and 11 genes.
The model file names no subsystems; reactions are grouped by the subsystem or pathway that their identifiers have in BiGG, VMH, KEGG or MetaCyc, so a group may be only a fragment of its pathway.

reaction | equation | compartment | EC | gene rule | PMID
beta-D-Glucose-6-phosphate:NADP+ 1-oxoreductase | NADP + beta-D-Glucose 6-phosphate <-> H+ + 6-phospho-D-glucono-1-5-lactone + NADPH | cytosol_0 | 1.1.1.49 | kb|g.2283.peg.500 | -
6-Phospho-D-glucono-1,5-lactone lactonohydrolase | H2O + 6-phospho-D-glucono-1-5-lactone -> H+ + 6-Phospho-D-gluconate | cytosol_0 | 3.1.1.31 | kb|g.2283.peg.1311 | -
6-Phospho-D-gluconate hydro-lyase | 6-Phospho-D-gluconate -> H2O + 2-Keto-3-deoxy-6-phosphogluconate | cytosol_0 | 4.2.1.12 | kb|g.2283.peg.323 | -
2-dehydro-3-deoxy-D-gluconate-6-phosphate | 2-Keto-3-deoxy-6-phosphogluconate <-> Glyceraldehyde3-phosphate + Pyruvate | cytosol_0 | 4.1.2.14 | kb|g.2283.peg.771 and kb|g.2283.peg.771 | -
Sedoheptulose-7-phosphate:D-glyceraldehyde-3-phosphate | Sedoheptulose7-phosphate + Glyceraldehyde3-phosphate <-> D-Xylulose5-phosphate + ribose-5-phosphate | cytosol_0 | 2.2.1.1 | kb|g.2283.peg.1756 | -
ATP:D-ribose-5-phosphate pyrophosphotransferase | ATP + ribose-5-phosphate <-> AMP + PRPP | cytosol_0 | 2.7.6.1 | kb|g.2283.peg.1373 | -
D-Ribose-5-phosphate ketol-isomerase | ribose-5-phosphate <-> D-Ribulose5-phosphate | cytosol_0 | 5.3.1.6 | kb|g.2283.peg.559 | -
D-Ribulose-5-phosphate 3-epimerase | D-Ribulose5-phosphate <-> D-Xylulose5-phosphate | cytosol_0 | 5.1.3.1 | kb|g.2283.peg.557 | -
ATP:D-Gluconate 6-phosphotransferase | ATP + GLCN <-> 6-Phospho-D-gluconate + ADP | cytosol_0 | 2.7.1.12 | kb|g.2283.peg.859 | -
D-Glucono-1,5-lactone lactonohydrolase | H2O + Gluconolactone -> H+ + GLCN | cytosol_0 | 3.1.1.17 | kb|g.2283.peg.156 or kb|g.2283.peg.383 | -